One subsystem of Path2Models BMID000000140246, a genome-scale metabolic model of Rhodopseudomonas palustris (strain BisA53): 7 reactions and 6 genes.
The model assigns no subsystems; reactions are grouped by the KEGG pathway of their KEGG reaction, so a group may be only a fragment of its pathway. Arrows are two-way because the pipeline did not curate directions.

1. R06885, EC 4.2.1.-
   H2O + 4,4'-dihydroxy-alpha-methylstilbene ⇌ 1,2-bis(4-hydroxyphenyl)propan-2-ol  (intracellular)
   Genes: RPE_1441

2. R06883, EC 1.14.-.-
   H2O + 1,2-bis(4-hydroxyphenyl)propan-2-ol + NAD(+) ⇌ H(+) + NADH(2-) + bisphenol A + dioxygen  (intracellular)
   Genes: RPE_0081 or RPE_0895 or RPE_4309

3. R06888, EC 1.14.-.-
   H2O + 2,3-Bis(4-hydroxyphenyl)-1,2-propanediol + NAD(+) ⇌ H(+) + NADH(2-) + 2,2-bis(4-hydroxyphenyl)-1-propanol + dioxygen  (intracellular)
   Genes: RPE_0081 or RPE_0895 or RPE_4309

4. R06891, EC 1.1.1.-
   H(+) + NADH(2-) + 4'-hydroxyacetophenone ⇌ 4-(1-hydroxyethyl)phenol + NAD(+)  (intracellular)
   Genes: RPE_4871

5. R09102, EC 1.14.-.-
   Bis(4-hydroxyphenyl)methane ⇌ Bis(4-hydroxyphenyl)methanol  (intracellular)
   Genes: RPE_0081 or RPE_0895 or RPE_4309

6. R09104, EC 1.14.-.-
   4,4'-Dihydroxybenzophenone ⇌ 4-Hydroxyphenyl-4-hydroxybenzoate  (intracellular)
   Genes: RPE_0081 or RPE_0895 or RPE_4309

7. R09105, EC 3.1.1.-
   H(+) + 4-hydroxybenzoate + hydroquinone ⇌ 4-Hydroxyphenyl-4-hydroxybenzoate + H2O  (intracellular)
   Genes: RPE_0771

Genes: RPE_1441, RPE_0081, RPE_0895, RPE_4309, RPE_0771, RPE_4871

Subsystem: Bisphenol degradation